Reactions with no subsystem in Clostridiales bacterium (part 1 of 2)
Subsystem of . (ModelSEED/MicrobiomeNotebooks), a genome-scale metabolic model of Clostridiales bacterium. It holds 254 reactions and 216 genes.

1. FACOAL160(ISO), EC 6.2.1.3
   ATP + CoA + fa6 -> PPi + AMP + fa6coa  (cytosol)
   Genes: OLODHC_03250

2. [Acyl-carrier-protein] acetyltransferase
   CoA + Myristoyl-ACP <-> Myristoyl-CoA + ACP  (cytosol)
   Genes: OLODHC_02560 or OLODHC_11410

3. acyl-[acyl-carrier-protein] synthetase  (n-C16:1), EC 6.2.1.20
   ATP + ACP + hexadecenoate -> PPi + AMP + 2 H+ + Hexadecenoyl-ACP  (cytosol)
   Genes: OLODHC_02550 or OLODHC_03240 or OLODHC_09365

4. laurate-[acyl-carrier-protein] ligase, EC 6.2.1.20
   ATP + ddca + ACP -> PPi + AMP + H+ + Dodecanoyl-ACP  (cytosol)
   Genes: OLODHC_02550 or OLODHC_03240 or OLODHC_09365

5. glycerol-3-phosphate acyltransferase (C12:0), EC 2.3.1.15
   Glycerol-3-phosphate + Dodecanoyl-ACP -> ACP + 1-dodecanoyl-sn-glycerol 3-phosphate  (cytosol)
   Genes: OLODHC_02550 or OLODHC_03240 or OLODHC_09365

6. acyl-[acyl-carrier-protein] synthetase  (n-C14:1), EC 6.2.1.20
   ATP + ACP + tetradecenoate -> PPi + AMP + 2 H+ + Tetradecenoyl-ACP  (cytosol)
   Genes: OLODHC_02550 or OLODHC_03240 or OLODHC_09365

7. glycerol-3-phosphate acyltransferase (C14:1), EC 2.3.1.15
   2 H+ + Glycerol-3-phosphate + Tetradecenoyl-ACP -> ACP + 1-tetradec-7-enoyl-sn-glycerol 3-phosphate  (cytosol)
   Genes: OLODHC_02550 or OLODHC_03240 or OLODHC_09365

8. GramNegativeBiomass
   0.0332 DNA + 0.6256 Protein + 0.2202 mRNA + 0.00548423 CoM + 0.00548423 5-O-({[(2S)-1-{[(1S)-1-carboxylato-4-{[(1S)-1-carboxylato-4-{[(1S)-1,3-dicarboxylatopropyl]amino}-4-oxobutyl]amino}-4-oxobutyl]amino}-1-oxopropan-2-yl]oxy}phosphinato)-1-deoxy-1-(8-hydroxy-2,4-dioxo-2H-pyrimido[4,5-b]quinolin-3-id-10(4H)-yl)-D-ribitol + 0.00548423 Calomide + 0.00548423 HTP + 0.00548423 Tetrahydrofolate + 0.00548423 Acetyl-CoA + 0.00548423 CoA + 0.00548423 NAD + 0.00548423 NADH + 0.00548423 NADP + 0.00548423 NADPH + 0.00548423 Succinyl-CoA + 0.00548423 methanofuran b + 0.00548423 Putrescine + 0.00548423 Spermidine + 0.00548423 ACP + 0.0106068 2,3-bis-O-geranylgeranyl-sn-glycero-1-phosphoethanolamine + 0.0106068 (2S)-2,3-bis{[(3R,7R,11R)-3,7,11,15-tetramethylhexadecyl]oxy}propyl (1S,2R,3S,4S,5R,6R)-2,3,4,6-tetrahydroxy-5-(phosphonatooxy)cyclohexyl phosphate + 0.0106068 2,3-O-diphytanyl-sn-glycero-1-phospho-myo-inositol + 0.0106068 2,3-O-phytanyl-sn-glycero-1-phosphoethanolamine + 0.0106068 (2S,8S,12E,16E,20E)-2-azaniumyl-13,17,21,25-tetramethyl-5-oxido-8-{[(2E,6E,10E)-3,7,11,15-tetramethylhexadeca-2,6,10,14-tetraen-1-yl]oxy}-4,6,10-trioxa-5-phosphahexacosa-12,16,20,24-tetraen-1-oate 5-oxide + 0.0106068 (2S,8S,13R,17R,21R)-2-azaniumyl-13,17,21,25-tetramethyl-5-oxido-8-{[(3R,7R,11R)-3,7,11,15-tetramethylhexadecyl]oxy}-4,6,10-trioxa-5-phosphahexacosan-1-oate 5-oxide + 0.00432681 UDP-glucose + 0.00432681 UDP-galactose + 0.00432681 UDP-N-acetyl-D-galactosamine + 0.00432681 UDPglucuronate + 40 ATP + 40 H2O -> 0.00548423 Dimethylbenzimidazole + 0.00548423 Cobinamide + 39.9945 ADP + 0.00548423 apo-ACP + 39.9945 Phosphate + 40 H+ + Biomass  (cytosol)

9. Lysophospholipase L1 (2-acylglycerophosphotidate, n-C14:1) (periplasm), EC 3.1.1.5
   H2O + 1-tetradec-7-enoyl-sn-glycerol 3-phosphate -> 2 H+ + Glycerol-3-phosphate + tetradecenoate  (cytosol)
   Genes: OLODHC_00065

10. isopentadecanoyl-CDPdiacylglycerol:sn-glycerol-3-phosphate 3-phosphatidyltransferase, EC 2.7.8.5
   Glycerol-3-phosphate + CDP-1,2-diisopentadecanoylglycerol <-> CMP + Diisopentadecanoylphosphatidylglycerophosphate  (cytosol)
   Genes: OLODHC_06915 or OLODHC_08780

11. Lysophospholipase L2 (2-acylglycerophosphotidate, n-C12:0), EC 3.1.1.5
   H2O + 2-dodecanoyl-sn-glycerol 3-phosphate <-> 2 H+ + Glycerol-3-phosphate + ddca  (cytosol)
   Genes: OLODHC_00065

12. Lysophospholipase L1 (2-acylglycerophosphotidate, n-C12:0) (periplasm), EC 3.1.1.5
   H2O + 1-dodecanoyl-sn-glycerol 3-phosphate <-> H+ + Glycerol-3-phosphate + ddca  (cytosol)
   Genes: OLODHC_00065

13. Lysophospholipase L2 (2-acylglycerophosphotidate, n-C18:1), EC 3.1.1.5
   H2O + 2-octadec-11-enoyl-sn-glycerol 3-phosphate <-> 2 H+ + Glycerol-3-phosphate + octadecenoate  (cytosol)
   Genes: OLODHC_00065

14. Lysophospholipase L1 (2-acylglycerophosphotidate, n-C18:1) (periplasm), EC 3.1.1.5
   H2O + 1-octadec-11-enoyl-sn-glycerol 3-phosphate <-> 2 H+ + Glycerol-3-phosphate + octadecenoate  (cytosol)
   Genes: OLODHC_00065

15. anteisopentadecanoyl-CDPdiacylglycerol:sn-glycerol-3-phosphate 3-phosphatidyltransferase, EC 2.7.8.5
   Glycerol-3-phosphate + CDP-1,2-dianteisopentadecanoylglycerol <-> CMP + Dianteisopentadecanoylphosphatidylglycerophosphate  (cytosol)
   Genes: OLODHC_06915 or OLODHC_08780

16. Lysophospholipase L1 (2-acylglycerophosphotidate, n-C16:0) (periplasm), EC 3.1.1.5
   H2O + 1-hexadecanoyl-sn-glycerol 3-phosphate <-> 2 H+ + Glycerol-3-phosphate + Palmitate  (cytosol)
   Genes: OLODHC_00065

17. Phosphatidylglycerol synthase (n-C16:0), EC 2.7.8.5
   Glycerol-3-phosphate + CDP-1,2-dihexadecanoylglycerol <-> CMP + Phosphatidylglycerophosphate dihexadecanoyl  (cytosol)
   Genes: OLODHC_06915 or OLODHC_08780

18. Phosphatidylglycerol synthase (n-C18:1), EC 2.7.8.5
   Glycerol-3-phosphate + CDP-1,2-dioctadec-11-enoylglycerol <-> CMP + Phosphatidylglycerophosphate dioctadec-11-enoyl  (cytosol)
   Genes: OLODHC_06915 or OLODHC_08780

19. Lysophospholipase L2 (2-acylglycerophosphotidate, n-C18:0), EC 3.1.1.5
   H2O + 2-octadecanoyl-sn-glycerol 3-phosphate <-> 2 H+ + Glycerol-3-phosphate + ocdca  (cytosol)
   Genes: OLODHC_00065

20. Lysophospholipase L1 (2-acylglycerophosphotidate, n-C18:0) (periplasm), EC 3.1.1.5
   H2O + 1-octadecanoyl-sn-glycerol 3-phosphate <-> H+ + Glycerol-3-phosphate + ocdca  (cytosol)
   Genes: OLODHC_00065

21. isohexadecanoyl-CDPdiacylglycerol:sn-glycerol-3-phosphate 3-phosphatidyltransferase, EC 2.7.8.5
   Glycerol-3-phosphate + CDP-1,2-diisohexadecanoylglycerol <-> CMP + Diisohexadecanoylphosphatidylglycerophosphate  (cytosol)
   Genes: OLODHC_06915 or OLODHC_08780

22. Lysophospholipase L2 (2-acylglycerophosphotidate, n-C16:1), EC 3.1.1.5
   H2O + 2-hexadec-9-enoyl-sn-glycerol 3-phosphate <-> 2 H+ + Glycerol-3-phosphate + hexadecenoate  (cytosol)
   Genes: OLODHC_00065

23. Phosphatidylglycerol synthase (n-C18:0), EC 2.7.8.5
   Glycerol-3-phosphate + CDP-1,2-dioctadecanoylglycerol <-> CMP + Phosphatidylglycerophosphate dioctadecanoyl  (cytosol)
   Genes: OLODHC_06915 or OLODHC_08780

24. Lysophospholipase L2 (2-acylglycerophosphotidate, n-C16:0), EC 3.1.1.5
   H2O + 2-hexadecanoyl-sn-glycerol 3-phosphate <-> 2 H+ + Glycerol-3-phosphate + Palmitate  (cytosol)
   Genes: OLODHC_00065

25. Phosphatidylglycerol synthase (n-C14:1), EC 2.7.8.5
   Glycerol-3-phosphate + CDP-1,2-ditetradec-7-enoylglycerol <-> CMP + Phosphatidylglycerophosphate ditetradec-7-enoyl  (cytosol)
   Genes: OLODHC_06915 or OLODHC_08780

26. Lysophospholipase L2 (2-acylglycerophosphotidate, n-C14:0), EC 3.1.1.5
   H2O + 2-tetradecanoyl-sn-glycerol 3-phosphate <-> 2 H+ + Glycerol-3-phosphate + Myristic acid  (cytosol)
   Genes: OLODHC_00065

27. Glycerophosphodiester phosphodiesterase (Glycerophosphoserine), EC 3.1.4.46
   H2O + Glycerophosphoserine <-> L-Serine + H+ + Glycerol-3-phosphate  (cytosol)
   Genes: OLODHC_05150 or OLODHC_13790

28. Protein synthesis (B. subtilis)
   0.760143 L-Alanine + 27.7021 H2O + 35.617 ATP + 0.437749 L-Arginine + 0.356744 L-Asparagine + 0.356744 L-Aspartate + 0.135503 L-Cysteine + 0.38947 L-Glutamine + 0.38947 L-Glutamate + 0.9066 Glycine + 0.140237 L-Histidine + 0.429905 L-Isoleucine + 0.666697 L-Leucine + 0.507799 L-Lysine + 0.227461 L-Methionine + 0.274117 L-Phenylalanine + 0.327128 L-Proline + 0.319284 L-Serine + 0.375405 L-Threonine + 0.0841142 L-Tryptophan + 0.204066 L-Tyrosine + 0.626262 L-Valine -> Protein + 35.617 ADP + 35.617 Phosphate + 35.617 H+  (cytosol)
   Genes: OLODHC_07550 and OLODHC_12575 and OLODHC_11030 and OLODHC_12600 and OLODHC_01530 and OLODHC_10445 and OLODHC_12525 and OLODHC_12540 and OLODHC_10350 and OLODHC_08250 and OLODHC_07130 and OLODHC_08600 and OLODHC_10205 and OLODHC_07530 and OLODHC_07135 and OLODHC_12560 and OLODHC_12485 and OLODHC_12530 and OLODHC_03430 and OLODHC_12580 and OLODHC_12335 and OLODHC_10645 and OLODHC_12475 and OLODHC_12605 and OLODHC_12550 and OLODHC_09435 and OLODHC_12535 and (OLODHC_03225 or OLODHC_04805) and OLODHC_11035 and OLODHC_12565 and OLODHC_12515 and (OLODHC_13350 or OLODHC_15200) and OLODHC_13725 and OLODHC_12615 and OLODHC_10200 and OLODHC_12555 and OLODHC_08385 and OLODHC_13520 and OLODHC_03870 and OLODHC_12595 and OLODHC_12465 and OLODHC_12545 and OLODHC_12610 and OLODHC_00675 and OLODHC_15085 and OLODHC_08610 and OLODHC_03425 and OLODHC_01695 and OLODHC_10500 and OLODHC_12570 and OLODHC_03335 and OLODHC_13910 and OLODHC_06240 and OLODHC_00100 and OLODHC_12480 and OLODHC_09740 and OLODHC_12520 and OLODHC_06360 and OLODHC_00535 and OLODHC_12590 and OLODHC_13985 and (OLODHC_06020 or OLODHC_06245) and OLODHC_08365 and OLODHC_07050 and OLODHC_13720 and OLODHC_12585 and OLODHC_00475 and OLODHC_01525 and OLODHC_01690 and OLODHC_13975

29. anteisoheptadecanoyl-CDPdiacylglycerol:sn-glycerol-3-phosphate 3-phosphatidyltransferase, EC 2.7.8.5
   Glycerol-3-phosphate + CDP-1,2-dianteisoheptadecanoylglycerol <-> CMP + Dianteisoheptadecanoylphosphatidylglycerophosphate  (cytosol)
   Genes: OLODHC_06915 or OLODHC_08780

30. Phosphatidylglycerol synthase (n-C14:0), EC 2.7.8.5
   Glycerol-3-phosphate + CDP-1,2-ditetradecanoylglycerol <-> CMP + Phosphatidylglycerophosphate ditetradecanoyl  (cytosol)
   Genes: OLODHC_06915 or OLODHC_08780

31. isoheptadecanoyl-CDPdiacylglycerol:sn-glycerol-3-phosphate 3-phosphatidyltransferase, EC 2.7.8.5
   Glycerol-3-phosphate + CDP-1,2-diisoheptadecanoylglycerol <-> CMP + Diisoheptadecanoylphosphatidylglycerophosphate  (cytosol)
   Genes: OLODHC_06915 or OLODHC_08780

32. glycerol-3-phosphate acyltransferase (C16:0), EC 2.3.1.15
   2 H+ + Glycerol-3-phosphate + Palmitoyl-ACP -> ACP + 1-hexadecanoyl-sn-glycerol 3-phosphate  (cytosol)
   Genes: OLODHC_02550 or OLODHC_03240 or OLODHC_09365

33. Lysophospholipase L1 (2-acylglycerophosphotidate, n-C16:1) (periplasm), EC 3.1.1.5
   H2O + 1-hexadec-9-enoyl-sn-glycerol 3-phosphate <-> 2 H+ + Glycerol-3-phosphate + hexadecenoate  (cytosol)
   Genes: OLODHC_00065

34. isotetradecanoyl-CDPdiacylglycerol:sn-glycerol-3-phosphate 3-phosphatidyltransferase, EC 2.7.8.5
   Glycerol-3-phosphate + CDP-1,2-diisotetradecanoylglycerol <-> CMP + Diisotetradecanoylphosphatidylglycerophosphate  (cytosol)
   Genes: OLODHC_06915 or OLODHC_08780

35. Lysophospholipase L1 (2-acylglycerophosphotidate, n-C14:0) (periplasm), EC 3.1.1.5
   H2O + 1-tetradecanoyl-sn-glycerol 3-phosphate <-> H+ + Glycerol-3-phosphate + Myristic acid  (cytosol)
   Genes: OLODHC_00065

36. Phosphatidylglycerol synthase (n-C12:0), EC 2.7.8.5
   Glycerol-3-phosphate + CDP-1,2-didodecanoylglycerol <-> CMP + Phosphatidylglycerophosphate didodecanoyl  (cytosol)
   Genes: OLODHC_06915 or OLODHC_08780

37. Phosphatidylglycerol synthase (n-C16:1), EC 2.7.8.5
   Glycerol-3-phosphate + CDP-1,2-dihexadec-9-enoylglycerol <-> CMP + Phosphatidylglycerophosphate dihexadec-9-enoyl  (cytosol)
   Genes: OLODHC_06915 or OLODHC_08780

38. Lysophospholipase L2 (2-acylglycerophosphoethanolamine, n-C14:0), EC 3.1.1.5
   H2O + 2-Acyl-sn-glycero-3-phosphoethanolamine tetradecanoyl <-> H+ + Glycerophosphoethanolamine + Myristic acid  (cytosol)
   Genes: OLODHC_00065

39. Lysophospholipase L1 (2-acylglycerophosphoethanolamine, n-C16:1) (periplasm), EC 3.1.1.5
   H2O + 1-Acyl-sn-glycero-3-phosphoethanolamine hexadec-9-enoyl <-> H+ + Glycerophosphoethanolamine + hexadecenoate  (cytosol)
   Genes: OLODHC_00065

40. Lysophospholipase L2 (2-acylglycerophosphoethanolamine, n-C12:0), EC 3.1.1.5
   H2O + 2-Acyl-sn-glycero-3-phosphoethanolamine dodecanoyl <-> H+ + Glycerophosphoethanolamine + ddca  (cytosol)
   Genes: OLODHC_00065

41. Lysophospholipase L1 (2-acylglycerophosphoethanolamine, n-C18:1) (periplasm), EC 3.1.1.5
   H2O + L-2-Lysophosphatidylethanolamine <-> H+ + Glycerophosphoethanolamine + octadecenoate  (cytosol)
   Genes: OLODHC_00065

42. Lysophospholipase L2 (2-acylglycerophosphoethanolamine, n-C16:0), EC 3.1.1.5
   H2O + 2-Acyl-sn-glycero-3-phosphoethanolamine (n-C16:0) <-> H+ + Palmitate + Glycerophosphoethanolamine  (cytosol)
   Genes: OLODHC_00065

43. Lysophospholipase L1 (2-acylglycerophosphoglycerol, n-C16:0) (periplasm), EC 3.1.1.5
   H2O + 1-Acyl-sn-glycero-3-phosphoglycerol hexadecanoyl <-> H+ + Palmitate + Glycerophosphoglycerol  (cytosol)
   Genes: OLODHC_00065

44. Lysophospholipase L2 (2-acylglycerophosphoglycerol, n-C16:0), EC 3.1.1.5
   H2O + 2-Acyl-sn-glycero-3-phosphoglycerol hexadecanoyl <-> H+ + Palmitate + Glycerophosphoglycerol  (cytosol)
   Genes: OLODHC_00065

45. Lysophospholipase L1 (2-acylglycerophosphoethanolamine, n-C16:0) (periplasm), EC 3.1.1.5
   H2O + 1-Acyl-sn-glycero-3-phosphoethanolamine hexadecanoyl <-> H+ + Palmitate + Glycerophosphoethanolamine  (cytosol)
   Genes: OLODHC_00065

46. Lysophospholipase L2 (2-acylglycerophosphoethanolamine, n-C18:1), EC 3.1.1.5
   H2O + 2-Acyl-sn-glycero-3-phosphoethanolamine octadec-11-enoyl <-> H+ + Glycerophosphoethanolamine + octadecenoate  (cytosol)
   Genes: OLODHC_00065

47. Lysophospholipase L2 (2-acylglycerophosphoethanolamine, n-C18:0), EC 3.1.1.5
   H2O + 2-Acyl-sn-glycero-3-phosphoethanolamine (n-C18:0) <-> H+ + Glycerophosphoethanolamine + ocdca  (cytosol)
   Genes: OLODHC_00065

48. Lysophospholipase L1 (2-acylglycerophosphoethanolamine, n-C14:0) (periplasm), EC 3.1.1.5
   H2O + 1-Acyl-sn-glycero-3-phosphoethanolamine tetradecanoyl <-> H+ + Glycerophosphoethanolamine + Myristic acid  (cytosol)
   Genes: OLODHC_00065

49. Lysophospholipase L1 (2-acylglycerophosphoethanolamine, n-C12:0) (periplasm), EC 3.1.1.5
   H2O + 1-Acyl-sn-glycero-3-phosphoethanolamine dodecanoyl <-> H+ + Glycerophosphoethanolamine + ddca  (cytosol)
   Genes: OLODHC_00065

50. Lysophospholipase L1 (2-acylglycerophosphoethanolamine, n-C14:1) (periplasm), EC 3.1.1.5
   H2O + 1-Acyl-sn-glycero-3-phosphoethanolamine tetradec-7-enoyl <-> H+ + Glycerophosphoethanolamine + tetradecenoate  (cytosol)
   Genes: OLODHC_00065

51. Lysophospholipase L2 (2-acylglycerophosphoethanolamine, n-C16:1), EC 3.1.1.5
   H2O + 2-Acyl-sn-glycero-3-phosphoethanolamine hexadec-9-enoyl <-> H+ + Glycerophosphoethanolamine + hexadecenoate  (cytosol)
   Genes: OLODHC_00065

52. Lysophospholipase L1 (2-acylglycerophosphoglycerol, n-C16:1) (periplasm), EC 3.1.1.5
   H2O + 1-Acyl-sn-glycero-3-phosphoglycerol hexadec-9-enoyl <-> H+ + Glycerophosphoglycerol + hexadecenoate  (cytosol)
   Genes: OLODHC_00065

53. Glycerophosphodiester phosphodiesterase (Glycerophosphoglycerol), EC 3.1.4.46
   H2O + Glycerophosphoglycerol -> H+ + Glycerol-3-phosphate + Glycerol  (cytosol)
   Genes: OLODHC_05150 or OLODHC_13790

54. Lysophospholipase L2 (2-acylglycerophosphoglycerol, n-C12:0), EC 3.1.1.5
   H2O + 2-Acyl-sn-glycero-3-phosphoglycerol dodecanoyl <-> H+ + ddca + Glycerophosphoglycerol  (cytosol)
   Genes: OLODHC_00065

55. Lysophospholipase L1 (2-acylglycerophosphoglycerol, n-C12:0) (periplasm), EC 3.1.1.5
   H2O + 1-Acyl-sn-glycero-3-phosphoglycerol dodecanoyl <-> H+ + ddca + Glycerophosphoglycerol  (cytosol)
   Genes: OLODHC_00065

56. Lysophospholipase L1 (2-acylglycerophosphoglycerol, n-C18:0) (periplasm), EC 3.1.1.5
   H2O + 1-Acyl-sn-glycero-3-phosphoglycerol octadecanoyl <-> H+ + ocdca + Glycerophosphoglycerol  (cytosol)
   Genes: OLODHC_00065

57. Lysophospholipase L2 (2-acylglycerophosphoglycerol, n-C18:0), EC 3.1.1.5
   H2O + 2-Acyl-sn-glycero-3-phosphoglycerol octadecanoyl <-> H+ + ocdca + Glycerophosphoglycerol  (cytosol)
   Genes: OLODHC_00065

58. Lysophospholipase L1 (2-acylglycerophosphoglycerol, n-C14:1) (periplasm), EC 3.1.1.5
   H2O + 1-Acyl-sn-glycero-3-phosphoglycerol tetradec-7-enoyl <-> H+ + Glycerophosphoglycerol + tetradecenoate  (cytosol)
   Genes: OLODHC_00065

59. Lysophospholipase L2 (2-acylglycerophosphoglycerol, n-C14:0), EC 3.1.1.5
   H2O + 2-Acyl-sn-glycero-3-phosphoglycerol tetradecanoyl <-> H+ + Glycerophosphoglycerol + Myristic acid  (cytosol)
   Genes: OLODHC_00065

60. Lysophospholipase L2 (2-acylglycerophosphoglycerol, n-C18:1), EC 3.1.1.5
   H2O + 2-Acyl-sn-glycero-3-phosphoglycerol octadec-11-enoyl <-> H+ + Glycerophosphoglycerol + octadecenoate  (cytosol)
   Genes: OLODHC_00065

61. Lysophospholipase L1 (2-acylglycerophosphoglycerol, n-C14:0) (periplasm), EC 3.1.1.5
   H2O + 1-Acyl-sn-glycero-3-phosphoglycerol tetradecanoyl <-> H+ + Glycerophosphoglycerol + Myristic acid  (cytosol)
   Genes: OLODHC_00065

62. Lysophospholipase L1 (2-acylglycerophosphoglycerol, n-C18:1) (periplasm), EC 3.1.1.5
   H2O + 1-Acyl-sn-glycero-3-phosphoglycerol octadec-11-enoyl <-> H+ + Glycerophosphoglycerol + octadecenoate  (cytosol)
   Genes: OLODHC_00065

63. Lysophospholipase L2 (2-acylglycerophosphoglycerol, n-C16:1), EC 3.1.1.5
   H2O + 2-Acyl-sn-glycero-3-phosphoglycerol hexadec-9-enoyl <-> H+ + Glycerophosphoglycerol + hexadecenoate  (cytosol)
   Genes: OLODHC_00065

64. fatty-acid--CoA ligase (hexadecenoate), peroxisomal
   ATP + CoA + hexadecenoate -> PPi + AMP + Hexadecenoyl-CoA  (cytosol)
   Genes: OLODHC_03250

65. fatty-acid--CoA ligase (octadecenoate)
   ATP + CoA + octadecenoate -> PPi + AMP + Octadecenoyl-CoA  (cytosol)
   Genes: OLODHC_03250

66. aminopeptidase, EC 3.4.13.18
   H2O + gly-asp-L <-> Glycine + L-Aspartate  (cytosol)
   Genes: OLODHC_12500 or OLODHC_14670 or OLODHC_01405 or OLODHC_05080 or OLODHC_07810 or OLODHC_13290 or OLODHC_14015

67. Gly-Phe aminopeptidase, EC 3.4.11.2
   H2O + Gly-Phe <-> Glycine + L-Phenylalanine  (cytosol)
   Genes: OLODHC_12500 or OLODHC_14670 or OLODHC_01405 or OLODHC_05080 or OLODHC_07810 or OLODHC_13290 or OLODHC_14015

68. aminopeptidase, EC 3.4.13.18
   H2O + L-alanylglycine <-> Glycine + L-Alanine  (cytosol)
   Genes: OLODHC_12500 or OLODHC_14670 or OLODHC_01405 or OLODHC_05080 or OLODHC_07810 or OLODHC_13290 or OLODHC_14015

69. Gly-Try aminopeptidase, EC 3.4.11.2
   H2O + Gly-Tyr <-> Glycine + L-Tyrosine  (cytosol)
   Genes: OLODHC_12500 or OLODHC_14670 or OLODHC_01405 or OLODHC_05080 or OLODHC_07810 or OLODHC_13290 or OLODHC_14015

70. aminopeptidase, EC 3.4.13.18
   H2O + Gly-Gln <-> Glycine + L-Glutamine  (cytosol)
   Genes: OLODHC_12500 or OLODHC_14670 or OLODHC_01405 or OLODHC_05080 or OLODHC_07810 or OLODHC_13290 or OLODHC_14015

71. Gly-Cys aminopeptidase, EC 3.4.11.2
   H2O + Gly-Cys <-> Glycine + L-Cysteine  (cytosol)
   Genes: OLODHC_12500 or OLODHC_14670 or OLODHC_01405 or OLODHC_05080 or OLODHC_07810 or OLODHC_13290 or OLODHC_14015

72. methionyl aminopeptidase
   H2O + gly-glu-L <-> L-Glutamate + Glycine  (cytosol)
   Genes: OLODHC_12500 or OLODHC_14670 or OLODHC_01405 or OLODHC_05080 or OLODHC_07810 or OLODHC_13290 or OLODHC_14015

73. 10-Formyltetrahydrofolate:L-glutamate ligase (ADP-forming), EC 6.3.2.12, 6.3.2.17
   ATP + L-Glutamate + 10-Formyltetrahydrofolate -> ADP + Phosphate + H+ + 10-Formyl-THF-L-glutamate  (cytosol)
   Genes: OLODHC_03880 and OLODHC_03880

74. methionyl aminopeptidase
   H2O + ala-L-glu-L <-> L-Glutamate + L-Alanine  (cytosol)
   Genes: OLODHC_12500 or OLODHC_14670 or OLODHC_01405 or OLODHC_05080 or OLODHC_07810 or OLODHC_13290 or OLODHC_14015

75. methionyl aminopeptidase
   H2O + ala-L-Thr-L <-> L-Alanine + L-Threonine  (cytosol)
   Genes: OLODHC_12500 or OLODHC_14670 or OLODHC_01405 or OLODHC_05080 or OLODHC_07810 or OLODHC_13290 or OLODHC_14015

76. aminopeptidase, EC 3.4.13.18
   H2O + Ala-Gln <-> L-Alanine + L-Glutamine  (cytosol)
   Genes: OLODHC_01405 or OLODHC_05080 or OLODHC_07810 or OLODHC_13290 or OLODHC_14015

77. aminopeptidase, EC 3.4.13.18
   H2O + ala-L-asp-L <-> L-Alanine + L-Aspartate  (cytosol)
   Genes: OLODHC_12500 or OLODHC_14670 or OLODHC_01405 or OLODHC_05080 or OLODHC_07810 or OLODHC_13290 or OLODHC_14015

78. aminopeptidase, EC 3.4.13.18
   H2O + Ala-His <-> L-Alanine + L-Histidine  (cytosol)
   Genes: OLODHC_12500 or OLODHC_14670 or OLODHC_01405 or OLODHC_05080 or OLODHC_07810 or OLODHC_13290 or OLODHC_14015

79. methionyl aminopeptidase
   H2O + H+ + met-L-ala-L <-> L-Alanine + L-Methionine  (cytosol)
   Genes: OLODHC_12500 or OLODHC_14670 or OLODHC_01405 or OLODHC_05080 or OLODHC_07810 or OLODHC_13290 or OLODHC_14015

80. L-methionine:thioredoxin-disulfide S-oxidoreductase [L-methionine (R)-S-oxide-forming], EC 1.8.4.14
   H2O + L-Methionine + trdox <-> trdrd + L-Methionine (R)-S-oxide  (cytosol)
   Genes: OLODHC_10760

81. O3-acetyl-L-serine:thiosulfate 2-amino-2-carboxyethyltransferase (reducing, L-cysteine-forming), EC 2.5.1.47, 2.5.1.49
   H2S2O3 + O-Acetyl-L-serine + trdrd -> Acetate + H+ + Sulfite + L-Cysteine + trdox  (cytosol)
   Genes: OLODHC_03180 or OLODHC_04440

82. sulphite reductase, EC 1.8.7.1
   6 H+ + Sulfite + 3 Reducedferredoxin -> 3 H2O + H2S + 3 Oxidizedferredoxin  (cytosol)

83. 3-(indol-3-yl)pyruvate:ferredoxin oxidoreductase (decarboxylating,CoA-indole-acetylating), EC 1.2.7.8
   CoA + Indolepyruvate + Oxidizedferredoxin <-> CO2 + S-2-(Indol-3-yl)acetyl-CoA + Reducedferredoxin  (cytosol)
   Genes: OLODHC_06425 and OLODHC_06420

84. hydrogen:ferredoxin oxidoreductase, EC 1.12.7.2, 1.12.99.-
   2 H+ + 2 Reducedferredoxin <-> 2 Oxidizedferredoxin + H2  (cytosol)
   Genes: OLODHC_12370

85. O-Succinyl-L-homoserine succinate-lyase (adding cysteine), EC 2.5.1.48
   Succinate + H+ + Cystathionine <-> L-Cysteine + O-Succinyl-L-homoserine  (cytosol)
   Genes: OLODHC_08930

86. 7-mercaptoheptanoate synthase
   7-oxoheptanoic acid + NADH + H+ + L-Cysteine -> 7-mercaptoheptanoic acid + NAD + L-Serine  (cytosol)

87. acetyl-phosphate ammonia:thioredoxin disulfide oxidoreductase(glycine-forming), EC 1.21.4.2
   H2O + NH3 + Acetylphosphate + trdox -> Phosphate + Glycine + H+ + trdrd  (cytosol)
   Genes: (OLODHC_00810 or OLODHC_08195) and (OLODHC_00815 or OLODHC_08200) and (OLODHC_00810 or OLODHC_08195)

88. Gly-Leu aminopeptidase, EC 3.4.11.2
   H2O + Gly-Leu <-> Glycine + L-Leucine  (cytosol)
   Genes: OLODHC_12500 or OLODHC_14670 or OLODHC_01405 or OLODHC_05080 or OLODHC_07810 or OLODHC_13290 or OLODHC_14015

89. aminopeptidase, EC 3.4.13.18
   H2O + Gly-Met <-> Glycine + L-Methionine  (cytosol)
   Genes: OLODHC_12500 or OLODHC_14670 or OLODHC_01405 or OLODHC_05080 or OLODHC_07810 or OLODHC_13290 or OLODHC_14015

90. methionyl aminopeptidase
   H2O + gly-asn-L <-> Glycine + L-Asparagine  (cytosol)
   Genes: OLODHC_12500 or OLODHC_14670 or OLODHC_01405 or OLODHC_05080 or OLODHC_07810 or OLODHC_13290 or OLODHC_14015

91. para-aminobenzoate synthetase component II
   L-Glutamine + Chorismate -> ABEE + Pyruvate + L-Glutamate + H+  (cytosol)

92. UTP:pyruvate 2-O-phosphotransferase, EC 2.7.1.40
   Pyruvate + UTP -> UDP + Phosphoenolpyruvate + H+  (cytosol)
   Genes: OLODHC_01505 or OLODHC_09560

93. CTP:pyruvate 2-O-phosphotransferase, EC 2.7.1.40
   Pyruvate + CTP -> Phosphoenolpyruvate + H+ + CDP  (cytosol)
   Genes: OLODHC_01505 or OLODHC_09560

94. 1-tetradecanoyl-sn-glycerol 3-phosphate O-acyltransferase (n-C14:0), EC 2.3.1.51
   H+ + Myristoyl-ACP + 1-tetradecanoyl-sn-glycerol 3-phosphate -> ACP + 1,2-ditetradecanoyl-sn-glycerol 3-phosphate  (cytosol)
   Genes: OLODHC_00370 or OLODHC_02155

95. CDP-diacylglycerol synthetase (n-C14:0), EC 2.7.7.41
   CTP + 1,2-ditetradecanoyl-sn-glycerol 3-phosphate -> PPi + H+ + CDP-1,2-ditetradecanoylglycerol  (cytosol)
   Genes: OLODHC_08105

96. Lactose galactohydrolase, EC 3.2.1.108, 3.2.1.23
   H2O + LACT <-> D-Glucose + Galactose  (cytosol)
   Genes: OLODHC_01560 or OLODHC_01565 or OLODHC_02470 or OLODHC_02770 or OLODHC_09405 or OLODHC_14730

97. Maltodextrin glucosidase (maltopentaose)
   H2O + Maltopentaose <-> D-Glucose + Maltotetraose  (cytosol)
   Genes: OLODHC_01400

98. Maltodextrin glucosidase (maltohexaose)
   H2O + Maltohexaose <-> D-Glucose + Maltopentaose  (cytosol)
   Genes: OLODHC_01400

99. Amylomaltase (maltohexaose), EC 2.4.1.25
   Maltose + Maltohexaose <-> D-Glucose + Maltoheptaose  (cytosol)
   Genes: OLODHC_11560

100. Maltodextrin phosphorylase (maltopentaose)
   Phosphate + Maltopentaose <-> Glucose-1-phosphate + Maltotetraose  (cytosol)
   Genes: OLODHC_00680 or OLODHC_11565

101. 1,4-alpha-glucan-branching enzyme
   Phosphate + Glycogen <-> Glucose-1-phosphate + glycogen(n-1)  (cytosol)
   Genes: OLODHC_00680 or OLODHC_11565

102. Maltodextrin phosphorylase (maltohexaose)
   Phosphate + Maltohexaose <-> Glucose-1-phosphate + Maltopentaose  (cytosol)
   Genes: OLODHC_00680 or OLODHC_11565

103. glycogen synthase (ADPGlc), EC 2.4.1.21
   ADPglucose + glycogen(n-1) <-> ADP + Glycogen  (cytosol)
   Genes: OLODHC_10225

104. diacylglycerol kinase (n-C14:1), EC 2.7.1.107
   ATP + 1,2-Diacyl-sn-glycerol ditetradec-7-enoyl -> ADP + 1,2-ditetradec-7-enoyl-sn-glycerol 3-phosphate  (cytosol)
   Genes: OLODHC_05885

105. CDP-diacylglycerol synthetase (n-C14:1), EC 2.7.7.41
   CTP + 1,2-ditetradec-7-enoyl-sn-glycerol 3-phosphate -> PPi + H+ + CDP-1,2-ditetradec-7-enoylglycerol  (cytosol)
   Genes: OLODHC_08105

106. anteisoheptadecanoyl-Diacylglycerol kinase, EC 2.7.1.107
   ATP + 1,2-Dianteisoheptadecanoyl-sn-glycerol <-> ADP + 1,2-dianteisoheptadecanoyl-sn-glycerol 3-phosphate  (cytosol)
   Genes: OLODHC_05885

107. anteisoheptadecanoyl-phosphatidate cytidylyltransferase, EC 2.7.7.41
   CTP + 1,2-dianteisoheptadecanoyl-sn-glycerol 3-phosphate -> PPi + H+ + CDP-1,2-dianteisoheptadecanoylglycerol  (cytosol)
   Genes: OLODHC_08105

108. 13-methyl-3-oxo-tetra-decanoyl-ACP:NADP+ oxidoreductase, EC 1.1.1.0
   NADPH + H+ + 13-methyl-3-oxo-tetra-decanoyl-ACP <-> NADP + 13-methyl-3-hydroxy-tetra-decanoyl-ACP  (cytosol)
   Genes: OLODHC_02565 or OLODHC_07935

109. ATP:L-selenomethione S-adenosyltransferase, EC 2.5.1.6
   H2O + ATP + Selenomethionine -> Phosphate + PPi + H+ + Se-Adenosylselenomethionine  (cytosol)
   Genes: OLODHC_13940 or OLODHC_14270

110. 8-methyl-3-oxo-nonanoyl-ACP:NADP+ oxidoreductase, EC 1.1.1.0
   NADPH + H+ + 8-methyl-3-oxo-nonanoyl-ACP <-> NADP + 8-methyl-3-hydroxy-nonanoyl-ACP  (cytosol)
   Genes: OLODHC_02565 or OLODHC_07935

111. NAD kinase (dTTP), EC 2.7.1.23
   NAD + TTP -> NADP + H+ + dTDP  (cytosol)
   Genes: OLODHC_10250

112. methionyl aminopeptidase
   H2O + gly-pro-L -> Glycine + L-Proline  (cytosol)
   Genes: OLODHC_12500 or OLODHC_14670 or OLODHC_01405 or OLODHC_05080 or OLODHC_07810 or OLODHC_13290 or OLODHC_14015

113. FACOAL150(anteiso), EC 6.2.1.3
   ATP + CoA + fa4 -> PPi + AMP + fa4coa  (cytosol)
   Genes: OLODHC_03250

114. lactate oxidation, EC 1.1.2.3
   L-Lactate + Ubiquinone-8 -> Pyruvate + Ubiquinol-8  (cytosol)
   Genes: OLODHC_01570 or OLODHC_03515 or OLODHC_03515

115. isopentadecanoyl-Diacylglycerol kinase, EC 2.7.1.107
   ATP + 1,2-Diisopentadecanoyl-sn-glycerol <-> ADP + 1,2-diisopentadecanoyl-sn-glycerol 3-phosphate  (cytosol)
   Genes: OLODHC_05885

116. isopentadecanoyl-phosphatidate cytidylyltransferase, EC 2.7.7.41
   CTP + 1,2-diisopentadecanoyl-sn-glycerol 3-phosphate -> PPi + H+ + CDP-1,2-diisopentadecanoylglycerol  (cytosol)
   Genes: OLODHC_08105

117. diacylglycerol kinase (n-C18:1), EC 2.7.1.107
   ATP + 1,2-Diacyl-sn-glycerol dioctadec-11-enoyl <-> ADP + 1,2-dioctadec-11-enoyl-sn-glycerol 3-phosphate  (cytosol)
   Genes: OLODHC_05885

118. CDP-diacylglycerol synthetase (n-C18:1), EC 2.7.7.41
   CTP + 1,2-dioctadec-11-enoyl-sn-glycerol 3-phosphate -> PPi + H+ + CDP-1,2-dioctadec-11-enoylglycerol  (cytosol)
   Genes: OLODHC_08105

119. diacylglycerol kinase (n-C16:0), EC 2.7.1.107
   ATP + 1,2-Diacyl-sn-glycerol dihexadecanoyl -> ADP + 1,2-dihexadecanoyl-sn-glycerol 3-phosphate  (cytosol)
   Genes: OLODHC_05885

120. CDP-diacylglycerol synthetase (n-C16:0), EC 2.7.7.41
   CTP + 1,2-dihexadecanoyl-sn-glycerol 3-phosphate -> PPi + H+ + CDP-1,2-dihexadecanoylglycerol  (cytosol)
   Genes: OLODHC_08105

121. 4-methyl-3-oxo-pentanoyl-ACP:NADP+ oxidoreductase, EC 1.1.1.0
   NADPH + H+ + 4-methyl-3-oxo-pentanoyl-ACP <-> NADP + 4-methyl-3-hydroxy-pentanoyl-ACP  (cytosol)
   Genes: OLODHC_02565 or OLODHC_07935